Path2Models BMID000000142808: Butanoate metabolism
Organism: Borrelia afzelii (strain PKo)
2 reactions and 2 genes.
The model assigns no subsystems; reactions are grouped by the KEGG pathway of their KEGG reaction, so a group may be only a fragment of its pathway. Arrows are two-way because the pipeline did not curate directions.

1. acetyl-CoA:acetoacetyl-CoA C-acetyltransferase (thioester-hydrolysing, carboxymethyl-forming) (MNXR2982_i), EC 2.3.3.10, 4.1.3.5
   H(+) + CoA + (3S)-3-hydroxy-3-methylglutaryl-CoA(5-) <-> acetoacetyl-CoA(4-) + H2O + acetyl-CoA(4-)  (intracellular)
   Genes: BafPKo_0708
   KEGG R01978

2. Acetyl-CoA:acetyl-CoA C-acetyltransferase (MNXR341_i), EC 2.3.1.16, 2.3.1.9
   CoA + acetoacetyl-CoA(4-) <-> 2 acetyl-CoA(4-)  (intracellular)
   Genes: BafPKo_0107
   KEGG R00238

Genes: BafPKo_0107, BafPKo_0708